Organism: Bos taurus
Category: Metabolic
Propagated by homology from PW032778

Description:
A triglyceride (TG, triacylglycerol, TAG, or triacylglyceride) is an ester derived from glycerol and three fatty acids. Triglycerides are the main constituents of body fat in humans and other animals, as well as vegetable fat. They are also present in the blood to enable the bidirectional transference of adipose fat and blood glucose from the liver, and are a major component of human skin oils (Wikipedia). De novo biosynthesis of triglycerides is also known as the phosphatidic acid pathway, and it is mainly associated with the liver and adipose tissue. All membrane-localized enzymes are coloured dark green in the image. First, dihydroxyacetone phosphate (or glycerone phosphate) from glycolysis is used by the cytosolic enzyme glycerol-3-phosphate dehydrogenase [NAD(+)] to synthesize sn-glycerol 3-phosphate. Second, the mitochondrial outer membrane enzyme glycerol-3-phosphate acyltransferase esterifies an acyl-group to the sn-1 position of sn-glycerol 3-phosphate to form 1-acyl-sn-glycerol 3-phosphate (lysophosphatidic acid or LPA). The next three steps are localized to the endoplasmic reticulum membrane. The enzyme 1-acyl-sn-glycerol-3-phosphate acyltransferase converts LPA into phosphatidic acid (1,2-diacyl-sn-glycerol 3-phosphate) by esterifying an acyl-group to the sn-2 position of the glycerol backbone. Next, magnesium-dependent phosphatidate phosphatase catalyzes the conversion of phosphatidic acid into diacylglycerol. Last, the enzyme diacylglycerol O-acyltransferase synthesizes triacylglycerol from diacylglycerol and a fatty acyl-CoA.

Reactions:
1. NADH + Dihydroxyacetone phosphate + Hydrogen Ion => NAD + Glycerol 3-phosphate; catalysed by Glycerol-3-phosphate dehydrogenase [NAD(+)], cytoplasmic (GPD1)
2. Decanoyl-CoA + Glycerol 3-phosphate => Coenzyme A + LPA(10:0/0:0); catalysed by Dihydroxyacetone phosphate acyltransferase (GNPAT)
3. Transport: LPA(10:0/0:0) [Mitochondrial Outer Membrane] => LPA(10:0/0:0) [Endoplasmic Reticulum Membrane]
4. Heneicosanoyl-CoA + LPA(10:0/0:0) => Coenzyme A + PA(10:0/21:0); catalysed by 1-acyl-sn-glycerol-3-phosphate acyltransferase alpha (AGPAT1)
5. Water + PA(10:0/21:0) => DG(10:0/21:0/0:0) + Phosphate; catalysed by Lipin 1 (LPIN1)
6. DG(10:0/21:0/0:0) + Isopentadecanoyl-CoA => Coenzyme A + TG(10:0/21:0/i-15:0); catalysed by Diacylglycerol O-acyltransferase 1 (DGAT1)

Linked pathways:
Glycolysis via Dihydroxyacetone phosphate

Proteins:
Glycerol-3-phosphate dehydrogenase [NAD(+)], cytoplasmic (GPD1, Q5EA88); Dihydroxyacetone phosphate acyltransferase (GNPAT, A4IF87); Lipin 1 (LPIN1, E1BPE8); Diacylglycerol O-acyltransferase 1 (DGAT1, Q8MK44); 1-acyl-sn-glycerol-3-phosphate acyltransferase alpha (AGPAT1, Q95JH2)

Metabolites:
Coenzyme A; DG(10:0/21:0/0:0); Decanoyl-CoA; Dihydroxyacetone phosphate; Glycerol 3-phosphate; Heneicosanoyl-CoA; Hydrogen Ion; Isopentadecanoyl-CoA; LPA(10:0/0:0); NAD; NADH; PA(10:0/21:0); Phosphate; TG(10:0/21:0/i-15:0); Water

References:
PMID 8944226

Pathway: De Novo Triacylglycerol Biosynthesis TG(10:0/21:0/i-15:0) (SMP0108719, PW109761)